One subsystem of Path2Models BMID000000142264, a genome-scale metabolic model of Helicobacter pylori 2018: 10 reactions and 5 genes.
The model assigns no subsystems; reactions are grouped by the KEGG pathway of their KEGG reaction, so a group may be only a fragment of its pathway. Arrows are two-way because the pipeline did not curate directions.

- H(+) + 6-O-phosphono-D-glucono-1,5-lactone + NADPH <-> NADP(+) + beta-D-glucose 6-phosphate(2-) in the intracellular. D-glucose-6-phosphate:NADP+ 1-oxidoreductase (EC 1.1.1.49), encoded by hp2018_1056.
- CO(2) + 2-oxoglutarate + NADPH <-> NADP(+) + isocitrate(3-) in the intracellular. Isocitrate:NADP+ oxidoreductase (decarboxylating) (EC 1.1.1.42), encoded by hp2018_0031.
- H(+) + 5'-S-methyl-5'-thioadenosine + spermine(4+) <-> spermidine(3+) + S-adenosylmethioninaminium in the intracellular. S-adenosylmethioninamine:spermidine 3-aminopropyltransferase (EC 2.5.1.16, 2.5.1.22), encoded by hp2018_0816.
- H(+) + spermidine(3+) + 5'-S-methyl-5'-thioadenosine <-> putrescine + S-adenosylmethioninaminium in the intracellular. S-adenosylmethioninamine:putrescine 3-aminopropyltransferase (EC 2.5.1.16), encoded by hp2018_0816.
- H(+) + 5'-S-methyl-5'-thioadenosine + aminopropylcadaverine <-> S-adenosylmethioninaminium + cadaverine in the intracellular. S-adenosylmethioninamine:cadaverine 3-aminopropyltransferase (EC 2.5.1.16), encoded by hp2018_0816.
- H2O + R-S-Glutathione <-> H(+) + R-S-Cysteinylglycine + L-glutamate in the intracellular. (5-Glutamyl)-peptide:amino-acid 5-glutamyltransferase (EC 2.3.2.2), encoded by hp2018_1075.
- H2O + R-S-Cysteinylglycine <-> S-alkyl-L-cysteine + glycine in the intracellular. R04951 (EC 3.4.11.1, 3.4.11.2, 3.4.11.23, 3.4.13.-), encoded by hp2018_0559.
- H2O + L-cysteinylglycine <-> glycine + L-cysteine zwitterion in the intracellular. L-cysteinylglycine dipeptidase (EC 3.4.11.1, 3.4.11.2, 3.4.11.23, 3.4.13.-, 3.4.13.18, 3.4.13.3), encoded by hp2018_0559.
- H2O + glutathione <-> L-cysteinylglycine + L-glutamate in the intracellular. glutathione gamma-glutamylaminopeptidase (EC 2.3.2.2, 3.4.11.4, 3.4.19.13), encoded by hp2018_1075.
- H(+) + an L-amino acid + glutathione <-> 5-L-glutamyl amino acid + L-cysteinylglycine in the intracellular. glutathione:L-amino-acid 5-glutamyltransferase (EC 2.3.2.2), encoded by hp2018_1075.

Subsystem: Glutathione metabolism